4-aminobutanoate degradation III in an organism or community that the file does not name
Subsystem of Leptolyngbya_sp.O-77 (paromita98/RECONSTRUCTION-OF-GENOME-SCALE-METABOLIC-MODEL), a genome-scale metabolic model of an organism or community that the file does not name. It holds 4 reactions and 5 genes.

- H2O + NAD + 4-Oxobutanoate -> 2 H+ + NADH + Succinate in the cytosol. Succinate-semialdehyde:NAD+ oxidoreductase (EC 1.2.1.16), encoded by NZ_AP017367_1_1610147_1608759 or NZ_AP017367_1_3377036_3378457 or NZ_AP017367_1_834829_833447.
- H2O + NADP + 4-Oxobutanoate -> 2 H+ + NADPH + Succinate in the cytosol. Succinate-semialdehyde:NADP+ oxidoreductase (EC 1.2.1.16), encoded by NZ_AP017367_1_1610147_1608759 or NZ_AP017367_1_3377048_3378463 or NZ_AP017367_1_3406301_3404772 or NZ_AP017367_1_834829_833447.
- H+ + NADPH + 4-Oxobutanoate -> NADP + 4-Hydroxybutanoate in the cytosol. 4-hydroxybutanoate:NADP+ oxidoreductase (EC 1.2.1.16), encoded by NZ_AP017367_1_1610147_1608759 or NZ_AP017367_1_834829_833447.
- H+ + NADH + 4-Oxobutanoate <-> NAD + 4-Hydroxybutanoate in the cytosol. 4-Hydroxybutanoate:NAD+ oxidoreductase (EC 1.2.1.16), encoded by NZ_AP017367_1_1610147_1608759 or NZ_AP017367_1_834829_833447.